Cholesterol metabolism in Escherichia coli O157 H7 str EC4045
Subsystem of AGORA2 Escherichia coli O157 H7 str EC4045, a genome-scale metabolic model of Escherichia coli O157 H7 str EC4045, version 2.01. It holds 4 reactions and 3 genes.

- Dimethylallyl diphosphate + Isopentenyl diphosphate → Geranyl diphosphate + Diphosphate in the cytosol. Dimethylallyltranstransferase (EC 2.5.1.1), encoded by ECH7EC4045_RS19170 and unknown gene and ECH7EC4045_RS10905 and unknown gene.
- Geranyl diphosphate + Isopentenyl diphosphate → Farnesyl diphosphate + Diphosphate in the cytosol. Geranyltranstransferase (EC 2.5.1.10), encoded by ECH7EC4045_RS10905 and ECH7EC4045_RS19170 and unknown genes.
- Farnesyl diphosphate + Isopentenyl diphosphate → 2-trans,6-trans,10-trans-geranylgeranyl diphosphate(3-) + Diphosphate in the cytosol. Farnesyltranstransferase (EC 2.5.1.29), encoded by ECH7EC4045_RS19170.
- Farnesyl diphosphate + Isopentenyl diphosphate → Diphosphate + trans,trans,cis-Geranylgeranyl diphosphate in the cytosol. Farnesyltranstransferase (Trans, Trans, Cis-Geranylgeranyl Diphosphate-Generating) (EC 2.5.1.-), encoded by ECH7EC4045_RS12245.